Glyoxylate and dicarboxylate metabolism in Lacticaseibacillus brantae DSM 23927
Subsystem of Lactobacillus brantae DSM 23927 (Tjmoutinho/Lactobacillus), a genome-scale metabolic model of Lacticaseibacillus brantae DSM 23927. It holds 4 reactions and 2 genes.
The model file names no subsystems; reactions are grouped by the subsystem or pathway that their identifiers have in BiGG, VMH, KEGG or MetaCyc, so a group may be only a fragment of its pathway.

1. (R)-Glycerate:NAD+ oxidoreductase (rxn01280_c), EC 1.1.1.60
   NAD + Glycerate ⇌ NADH + H+ + Tartronate semialdehyde  (cytosol)
   Genes: 1423727_._3_._peg_._1477 or 1423727_._3_._peg_._1477

2. (R)-Glycerate:NADP+ oxidoreductase (rxn01281_c), EC 1.1.1.60
   NADP + Glycerate ⇌ NADPH + H+ + Tartronate semialdehyde  (cytosol)
   Genes: 1423727_._3_._peg_._1477 or 1423727_._3_._peg_._1477

3. Glycolate:NADP+ oxidoreductase (rxn00324_c), EC 1.1.1.26, 1.1.1.79
   NADP + Glycolate ⇌ NADPH + Glyoxalate + H+  (cytosol)
   Genes: 1423727_._3_._peg_._1575 and 1423727_._3_._peg_._1575

4. Glycolate:NAD+ oxidoreductase (rxn00512_c), EC 1.1.1.26, 1.1.1.29, 1.1.99.14
   NAD + Glycolate ⇌ NADH + Glyoxalate + H+  (cytosol)
   Genes: (1423727_._3_._peg_._1575 and 1423727_._3_._peg_._1575) or 1423727_._3_._peg_._1575

Genes: 1423727_._3_._peg_._1477, 1423727_._3_._peg_._1575